One subsystem of 97138.0 (lanl/friendlyNets), a genome-scale metabolic model of Clostridium sp. MD294: 11 reactions and 13 genes.
The model file names no subsystems; reactions are grouped by the subsystem or pathway that their identifiers have in BiGG, VMH, KEGG or MetaCyc, so a group may be only a fragment of its pathway.

- D-Tagatose 6-phosphate + ATP -> D-Tagatose 1,6-biphosphate + ADP + H+ in the cytosol. ATP:D-tagatose-6-phosphate 1-phosphotransferase (EC 2.7.1.11, 2.7.1.144, 2.7.1.56), encoded by USF31260.1 or USF29873.1.
- UDP-glucose <-> UDP-galactose in the cytosol. UDPglucose 4-epimerase (EC 5.1.3.2), encoded by USF29599.1.
- UDP-glucose + D-Galactose 1-phosphate <-> UDP-galactose + Glucose-1-phosphate in the cytosol. UDPglucose:alpha-D-galactose-1-phosphate uridylyltransferase (EC 2.7.7.12), encoded by USF30096.1 or USF30091.1.
- Dulcose + Protein N-pros-phosphohistidine <-> Protein histidine + Galactitol 1-phosphate in the cytosol. Protein-N(pai)-phosphohistidine:sugar N(pai)-phosphotransferase (EC 2.7.1.69), encoded by USF30736.1 or USF30736.1 or USF30736.1.
- Stachyose + H2O -> Galactose + Melitose in the cytosol. a-galactosidase (stachyose) (EC 3.2.1.22), encoded by USF30713.1 or USF28704.1 or USF31347.1.
- Melibiose + H2O <-> D-Glucose + Galactose in the cytosol. melibiose galactohydrolase (EC 3.2.1.22), encoded by USF30713.1 or USF28704.1 or USF31347.1.
- ATP + Galactose -> ADP + H+ + D-Galactose 1-phosphate in the cytosol. ATP:D-galactose 1-phosphotransferase (EC 2.7.1.6), encoded by USF29205.1.
- D-Galactose 1-phosphate + UTP -> PPi + UDP-galactose in the cytosol. UTP:alpha-D-galactose-1-phosphate uridylyltransferase (EC 2.7.7.10), encoded by USF30096.1 or USF30091.1.
- Melitose + H2O -> Sucrose + Galactose in the cytosol. Raffinose galactohydrolase (EC 3.2.1.22), encoded by USF30713.1 or USF28704.1 or USF31347.1.
- Sucrose + H2O -> D-Glucose + D-Fructose in the cytosol. sucrose glucohydrolase (EC 3.2.1.10, 3.2.1.20, 3.2.1.48), encoded by USF30180.1 or USF31006.1 or USF31004.1.
- Manninotriose + H2O -> Galactose + Melibiose in the cytosol. rxn03838 (EC 3.2.1.22), encoded by USF30713.1 or USF28704.1 or USF31347.1.

Genes: USF31260.1, USF29873.1, USF29599.1, USF30180.1, USF31006.1, USF31004.1, USF30736.1, USF30713.1, USF28704.1, USF31347.1, USF30096.1, USF30091.1, USF29205.1

Subsystem: Galactose metabolism